iCN718 strain model 470.3357: GLU transport
Organism: Acinetobacter baumannii strain 470.3357
3 reactions and 6 genes.

reaction | equation | compartment | EC | gene rule | PMID
GLUabc: L-glutamate transport via ABC system | ATP C10H12N5O13P3 [cytosol] + L-Glutamate [extracellular space] + H2O [cytosol] -> ADP C10H12N5O10P2 [cytosol] + L-Glutamate [cytosol] + H+ [cytosol] + Phosphate [cytosol] | several | 3.6.3.21 | artP [ABAYE2158] and ABAYE2160 and ABAYE2161 and ABAYE2159 | -
GLUtr: Intracellular transport | L-Glutamate [cytosol] -> L-Glutamate [endoplasmic reticulum] | several | - | - | -
GLUt4: Na+/glutamate symport | L-Glutamate [extracellular space] + Sodium [extracellular space] -> L-Glutamate [cytosol] + Sodium [cytosol] | several | - | ABAYE1309 or ABAYE2187 | -